Biotin metabolism in Chlamydia trachomatis L2b/Canada2
Subsystem of Path2Models BMID000000142782, a genome-scale metabolic model of Chlamydia trachomatis L2b/Canada2. It holds 13 reactions and 7 genes.
The model assigns no subsystems; reactions are grouped by the KEGG pathway of their KEGG reaction, so a group may be only a fragment of its pathway. Arrows are two-way because the pipeline did not curate directions.

- H(+) + AMP + Holo-[carboxylase] <-> biotinyl-5'-AMP + Apo-[carboxylase] in the intracellular. Biotinyl-5'-AMP:apo-[carboxylase] ligase (AMP-forming) (EC 6.3.4.10, 6.3.4.11, 6.3.4.15, 6.3.4.9), encoded by L2BCAN2_00766. KEGG R05145.
- H(+) + ATP + biotin <-> diphosphate(3-) + biotinyl-5'-AMP in the intracellular. biotin:CoA ligase (AMP-forming) (EC 6.2.1.11, 6.3.4.10, 6.3.4.11, 6.3.4.15, 6.3.4.9), encoded by L2BCAN2_00766. KEGG R01074.
- diphosphate(3-) + AMP + pimeloyl-CoA(5-) <-> CoA + pimelate(2-) + ATP in the intracellular. 6-Carboxyhyxanoate:CoA ligase (AMP-forming) (EC 6.2.1.14), encoded by MetaCyc_GJU4_826_MONOMER. KEGG R03209.
- H(+) + NADPH + 3-Ketoglutaryl-[acp] methyl ester <-> NADP(+) + 3-Hydroxyglutaryl-[acp] methyl ester in the intracellular. 3-hydroxyglutaryl-[acp]-methyl-ester:NADP+ oxidoreductase (EC 1.1.1.100), encoded by L2BCAN2_00243. KEGG R10116.
- H2O + Enoylglutaryl-[acp] methyl ester <-> 3-Hydroxyglutaryl-[acp] methyl ester in the intracellular. 3-hydroxyglutaryl-[acp]-methyl-ester hydro-lyase (EC 4.2.1.59), encoded by L2BCAN2_00559. KEGG R10117.
- H(+) + NADPH + Enoylglutaryl-[acp] methyl ester <-> NADP(+) + Glutaryl-[acp] methyl ester in the intracellular. glutaryl-[acp]-methyl-ester:NADP+ oxidoreductase (EC 1.3.1.10), encoded by L2BCAN2_00105. KEGG R10118.
- CO(2) + holo-[acyl-carrier protein] + 3-Ketopimeloyl-[acp] methyl ester <-> carboxyacetyl-[acyl-carrier protein] + Glutaryl-[acp] methyl ester in the intracellular. glutaryl-[acp]-methyl-ester:malonyl-[acyl-carrier protein] C-acyltransferase (decarboxylating) (EC 2.3.1.179, 2.3.1.41), encoded by L2BCAN2_00817. KEGG R10119.
- CO(2) + holo-[acyl-carrier protein] + 3-Ketoglutaryl-[acp] methyl ester <-> carboxyacetyl-[acyl-carrier protein] + Malonyl-[acp] methyl ester in the intracellular. malonyl-[acyl-carrier protein]-methyl-ester:malonyl-[acyl-carrier protein] C-acyltransferase (EC 2.3.1.179, 2.3.1.41), encoded by L2BCAN2_00817. KEGG R10115.
- H(+) + NADPH + 3-Ketopimeloyl-[acp] methyl ester <-> NADP(+) + 3-Hydroxypimeloyl-[acp] methyl ester in the intracellular. 3-hydroxypimeloyl-[acp]-methyl-ester:NADP+ oxidoreductase (EC 1.1.1.100), encoded by L2BCAN2_00243. KEGG R10120.
- H2O + Enoylpimeloyl-[acp] methyl ester <-> 3-Hydroxypimeloyl-[acp] methyl ester in the intracellular. 3-hydroxypimeloyl-[acp]-methyl-ester hydro-lyase (EC 4.2.1.59), encoded by L2BCAN2_00559. KEGG R10121.
- H(+) + NADPH + Enoylpimeloyl-[acp] methyl ester <-> Pimelyl-[acyl-carrier protein] methyl ester + NADP(+) in the intracellular. pimelyl-[acyl-carrier protein]-methyl-ester:NADP+ oxidoreductase (EC 1.3.1.10), encoded by L2BCAN2_00105. KEGG R10122.
- H(+) + L-alanine zwitterion + pimeloyl-CoA(5-) <-> 8-amino-7-oxononanoic acid zwitterion + CoA + CO(2) in the intracellular. 6-Carboxyhexanoyl-CoA:L-alanine C-carboxyhexanoyltransferase (decarboxylating) (EC 2.3.1.47), encoded by L2BCAN2_00824 or MetaCyc_GJU4_826_MONOMER. KEGG R03210.
- 8-amino-7-oxononanoic acid zwitterion + CO(2) + holo-[acyl-carrier protein] <-> Pimelyl-[acyl-carrier protein] + L-alanine zwitterion in the intracellular. RXN-11484.c (EC 2.3.1.47), encoded by L2BCAN2_00824. KEGG R10124.

Genes: L2BCAN2_00766, L2BCAN2_00824, MetaCyc_GJU4_826_MONOMER, L2BCAN2_00243, L2BCAN2_00559, L2BCAN2_00105, L2BCAN2_00817